2-Oxocarboxylic acid metabolism - Leptospirillum ferrooxidans
KEGG pathway lfc01210
Organism: Leptospirillum ferrooxidans (Prokaryotes > Bacteria > Nitrospirota > Leptospirillum)
The steps and any description are KEGG's general ones. This genome's genes are matched to them by orthology.
Class: Pathway map

2-Oxocarboxylic acids, also called 2-oxo acids and alpha-keto acids, are the most elementary set of metabolites that includes pyruvate (2-oxopropanoate), 2-oxobutanoate, oxaloacetate (2-oxosuccinate) and 2-oxoglutarate. This diagram illustrates the architecture of chain extension and modification reaction modules for 2-oxocarboxylic acids. The chain extension module RM001 is a tricarboxylic pathway where acetyl-CoA derived carbon is used to extend the chain length by one. The chain modification modules RM002 (including RM032) and RM033, together with a reductive amination step (RC00006 or RC00036), generate basic and branched-chain amino acids, respectively. The modification module RM030 is used in the biosynthesis of glucosinolates, a class of plant secondary metabolites, for conversion to oxime followed by addition of thio-glucose moiety. Furthermore, the chain extension from 2-oxoadipate to 2-oxosuberate is followed by coenzyme B biosynthesis in methonogenic archaea.

Valine/isoleucine biosynthesis, pyruvate => valine / 2-oxobutanoate => isoleucine (module M00019, complete in this genome)
1) Pyruvate => (S)-2-Acetolactate. (S)-2-Acetolactate + CO2 <=> 2 Pyruvate (R00226, EC 2.2.1.6). Catalysed by acetolactate synthase I/II/III large subunit: LFE_2481; acetolactate synthase I/III small subunit: LFE_2480.
2) (S)-2-Acetolactate <=> 3-Hydroxy-3-methyl-2-oxobutanoic acid (R05071, EC 1.1.1.86). Catalysed by ketol-acid reductoisomerase: LFE_2479.
3) 3-Hydroxy-3-methyl-2-oxobutanoic acid => (R)-2,3-Dihydroxy-3-methylbutanoate. (R)-2,3-Dihydroxy-3-methylbutanoate + NADP+ <=> 3-Hydroxy-3-methyl-2-oxobutanoic acid + NADPH + H+ (R04440, EC 1.1.1.86). Catalysed by ketol-acid reductoisomerase: LFE_2479.
Alternative to steps 2-3: (S)-2-Acetolactate => (R)-2,3-Dihydroxy-3-methylbutanoate. (R)-2,3-Dihydroxy-3-methylbutanoate + NADP+ <=> (S)-2-Acetolactate + NADPH + H+ (R04439, EC 1.1.1.86). Catalysed by ketol-acid reductoisomerase: LFE_2479.
4) (R)-2,3-Dihydroxy-3-methylbutanoate => 3-Methyl-2-oxobutanoic acid. (R)-2,3-Dihydroxy-3-methylbutanoate <=> 3-Methyl-2-oxobutanoic acid + H2O (R04441, EC 4.2.1.9). Catalysed by dihydroxy-acid dehydratase: LFE_1821, LFE_1831.
5) 3-Methyl-2-oxobutanoic acid <=> L-Valine. L-Valine + 2-Oxoglutarate <=> 3-Methyl-2-oxobutanoic acid + L-Glutamate (R01214, EC 2.6.1.42). Catalysed by branched-chain amino acid aminotransferase: LFE_0188.
6) New starting compound: 2-Oxobutanoate => (S)-2-Aceto-2-hydroxybutanoate. Pyruvate + 2-Oxobutanoate <=> (S)-2-Aceto-2-hydroxybutanoate + CO2 (R08648, EC 2.2.1.6). Catalysed by acetolactate synthase I/II/III large subunit: LFE_2481; acetolactate synthase I/III small subunit: LFE_2480.
7) (S)-2-Aceto-2-hydroxybutanoate <=> (R)-3-Hydroxy-3-methyl-2-oxopentanoate (R05069, EC 1.1.1.86). Catalysed by ketol-acid reductoisomerase: LFE_2479.
8) (R)-3-Hydroxy-3-methyl-2-oxopentanoate => (R)-2,3-Dihydroxy-3-methylpentanoate. (R)-2,3-Dihydroxy-3-methylpentanoate + NADP+ <=> (R)-3-Hydroxy-3-methyl-2-oxopentanoate + NADPH + H+ (R05068, EC 1.1.1.86). Catalysed by ketol-acid reductoisomerase: LFE_2479.
9) (R)-2,3-Dihydroxy-3-methylpentanoate => (S)-3-Methyl-2-oxopentanoic acid. (R)-2,3-Dihydroxy-3-methylpentanoate <=> (S)-3-Methyl-2-oxopentanoic acid + H2O (R05070, EC 4.2.1.9). Catalysed by dihydroxy-acid dehydratase: LFE_1821, LFE_1831.
10) (S)-3-Methyl-2-oxopentanoic acid <=> L-Isoleucine. L-Isoleucine + 2-Oxoglutarate <=> (S)-3-Methyl-2-oxopentanoic acid + L-Glutamate (R02199, EC 2.6.1.42). Catalysed by branched-chain amino acid aminotransferase: LFE_0188.

Ornithine biosynthesis, glutamate => ornithine (module M00028, complete in this genome)
1) L-Glutamate => N-Acetyl-L-glutamate. Acetyl-CoA + L-Glutamate <=> CoA + N-Acetyl-L-glutamate (R00259, EC 2.3.1.1). Catalysed by glutamate N-acetyltransferase / amino-acid N-acetyltransferase: argJ (LFE_2153); amino-acid N-acetyltransferase: LFE_1662.
2) N-Acetyl-L-glutamate => N-Acetyl-L-glutamate 5-phosphate. ATP + N-Acetyl-L-glutamate <=> ADP + N-Acetyl-L-glutamate 5-phosphate (R02649, EC 2.7.2.8). Catalysed by acetylglutamate kinase: LFE_0317.
3) N-Acetyl-L-glutamate 5-phosphate => N-Acetyl-L-glutamate 5-semialdehyde. N-Acetyl-L-glutamate 5-semialdehyde + Orthophosphate + NADP+ <=> N-Acetyl-L-glutamate 5-phosphate + NADPH + H+ (R03443, EC 1.2.1.38). Catalysed by N-acetyl-gamma-glutamyl-phosphate reductase: LFE_2154.
4) N-Acetyl-L-glutamate 5-semialdehyde => N-Acetylornithine. N-Acetylornithine + 2-Oxoglutarate <=> N-Acetyl-L-glutamate 5-semialdehyde + L-Glutamate (R02283, EC 2.6.1.11). Catalysed by acetylornithine/N-succinyldiaminopimelate aminotransferase: LFE_1610, LFE_2116.
5) N-Acetylornithine => L-Ornithine. N-Acetylornithine + L-Glutamate <=> L-Ornithine + N-Acetyl-L-glutamate (R02282, EC 2.3.1.35). Catalysed by glutamate N-acetyltransferase / amino-acid N-acetyltransferase: argJ.

Leucine biosynthesis, 2-oxoisovalerate => 2-oxoisocaproate (module M00432, complete in this genome)
1) 3-Methyl-2-oxobutanoic acid + Acetyl-CoA => alpha-Isopropylmalate. alpha-Isopropylmalate + CoA <=> Acetyl-CoA + 3-Methyl-2-oxobutanoic acid + H2O (R01213, EC 2.3.3.13). Catalysed by 2-isopropylmalate synthase: LFE_1126, LFE_2476.
2) alpha-Isopropylmalate => (2R,3S)-3-Isopropylmalate. alpha-Isopropylmalate <=> 2-Isopropylmaleate + H2O (R03968, EC 4.2.1.33). Catalysed by 3-isopropylmalate/(R)-2-methylmalate dehydratase large subunit: LFE_0801; 3-isopropylmalate/(R)-2-methylmalate dehydratase small subunit: LFE_0800. Then: (2R,3S)-3-Isopropylmalate <=> 2-Isopropylmaleate + H2O (R04001, EC 4.2.1.33). Catalysed by 3-isopropylmalate/(R)-2-methylmalate dehydratase large subunit: LFE_0801; 3-isopropylmalate/(R)-2-methylmalate dehydratase small subunit: LFE_0800.
3) (2R,3S)-3-Isopropylmalate => 4-Methyl-2-oxopentanoate. (2R,3S)-3-Isopropylmalate + NAD+ <=> (2S)-2-Isopropyl-3-oxosuccinate + NADH + H+ (R04426, EC 1.1.1.85). Catalysed by 3-isopropylmalate dehydrogenase: LFE_2475. Then: 4-Methyl-2-oxopentanoate + CO2 <=> (2S)-2-Isopropyl-3-oxosuccinate (R01652). Non-enzymatic.

Citrate cycle, first carbon oxidation, oxaloacetate => 2-oxoglutarate (module M00010, partly present)
1) Oxaloacetate + Acetyl-CoA => Citrate. Reaction R00351. No gene is listed for this step.
2) Citrate => Isocitrate. Citrate <=> cis-Aconitate + H2O (R01325, EC 4.2.1.3). Catalysed by aconitate hydratase: LFE_1805. Then: Isocitrate <=> cis-Aconitate + H2O (R01900, EC 4.2.1.3). Catalysed by aconitate hydratase: LFE_1805. Alternatively: Citrate <=> Isocitrate (R01324, EC 4.2.1.3). Catalysed by aconitate hydratase: LFE_1805.
3) Isocitrate => 2-Oxoglutarate. Isocitrate + NADP+ <=> Oxalosuccinate + NADPH + H+ (R01899, EC 1.1.1.42). Catalysed by isocitrate dehydrogenase: LFE_1745. Then: Oxalosuccinate <=> 2-Oxoglutarate + CO2 (R00268, EC 1.1.1.42). Catalysed by isocitrate dehydrogenase: LFE_1745. Alternatively: Isocitrate + NADP+ <=> 2-Oxoglutarate + CO2 + NADPH + H+ (R00267, EC 1.1.1.42). Catalysed by isocitrate dehydrogenase: LFE_1745. Alternatively: Isocitrate + NAD+ <=> 2-Oxoglutarate + CO2 + NADH + H+ (R00709, EC 1.1.1.41). Catalysed by isocitrate dehydrogenase (NAD+): LFE_0769.

Isoleucine biosynthesis, pyruvate => 2-oxobutanoate (module M00535, partly present)
1) Pyruvate => (R)-2-Methylmalate. Reaction R07399. No gene is listed for this step.
2) (R)-2-Methylmalate => 2-Methylmaleate. (R)-2-Methylmalate <=> 2-Methylmaleate + H2O (R03896, EC 4.2.1.35). Catalysed by 3-isopropylmalate/(R)-2-methylmalate dehydratase large subunit: LFE_0801; 3-isopropylmalate/(R)-2-methylmalate dehydratase small subunit: LFE_0800.
3) 2-Methylmaleate => D-erythro-3-Methylmalate. 2-Methylmaleate + H2O <=> D-erythro-3-Methylmalate (R03898, EC 4.2.1.35). Catalysed by 3-isopropylmalate/(R)-2-methylmalate dehydratase large subunit: LFE_0801; 3-isopropylmalate/(R)-2-methylmalate dehydratase small subunit: LFE_0800.
4) D-erythro-3-Methylmalate => 2-Oxobutanoate. 2-Oxobutanoate + CO2 + NADH + H+ <=> D-erythro-3-Methylmalate + NAD+ (R00994, EC 1.1.1.85). Catalysed by 3-isopropylmalate dehydrogenase: LFE_2475.

Further reactions
L-Aspartate => 4-Phospho-L-aspartate. ATP + L-Aspartate <=> ADP + 4-Phospho-L-aspartate (R00480, EC 2.7.2.4). Catalysed by aspartate kinase: LFE_1125.
4-Phospho-L-aspartate => L-Aspartate 4-semialdehyde. L-Aspartate 4-semialdehyde + Orthophosphate + NADP+ <=> 4-Phospho-L-aspartate + NADPH + H+ (R02291, EC 1.2.1.11). Catalysed by aspartate-semialdehyde dehydrogenase: LFE_2474.
Links 2-Oxoglutarate + L-Phenylalanine and L-Glutamate + Phenylpyruvate. L-Phenylalanine + 2-Oxoglutarate <=> Phenylpyruvate + L-Glutamate (R00694, EC 2.6.1.1). Catalysed by aspartate aminotransferase: LFE_1402.
Links 2-Oxoglutarate + L-Tyrosine and L-Glutamate + 3-(4-Hydroxyphenyl)pyruvate. L-Tyrosine + 2-Oxoglutarate <=> 3-(4-Hydroxyphenyl)pyruvate + L-Glutamate (R00734, EC 2.6.1.1). Catalysed by aspartate aminotransferase: LFE_1402.
2-Oxoglutarate => Succinyl-CoA. 2-Oxoglutarate + CoA + NAD+ <=> Succinyl-CoA + CO2 + NADH + H+ (R08549, EC 1.2.1.105). Catalysed by dihydrolipoyl dehydrogenase: LFE_0205, LFE_1773.
2-Oxoadipate => Glutaryl-CoA. 2-Oxoadipate + CoA + NAD+ <=> Glutaryl-CoA + CO2 + NADH + H+ (R01933, EC 1.2.1.-). Catalysed by dihydrolipoyl dehydrogenase: LFE_0205, LFE_1773.
Pyruvate => Acetyl-CoA. Pyruvate + CoA + NAD+ <=> Acetyl-CoA + CO2 + NADH + H+ (R00209, EC 1.2.1.104). Catalysed by dihydrolipoyl dehydrogenase: LFE_0205, LFE_1773.
Pyruvate => Acetyl-CoA. 2 Reduced ferredoxin + Acetyl-CoA + CO2 + 2 H+ <=> 2 Oxidized ferredoxin + Pyruvate + CoA (R01196, EC 1.2.7.1). Catalysed by pyruvate ferredoxin oxidoreductase alpha subunit: LFE_0043, LFE_2333, LFE_2339; pyruvate ferredoxin oxidoreductase beta subunit: LFE_0042, LFE_2332, LFE_2338; pyruvate ferredoxin oxidoreductase delta subunit: LFE_2330; pyruvate ferredoxin oxidoreductase gamma subunit: LFE_0044, LFE_2331, LFE_2337.
3-Methyl-2-oxobutanoic acid => 2-Methylpropanoyl-CoA. 3-Methyl-2-oxobutanoic acid + CoA + NAD+ <=> 2-Methylpropanoyl-CoA + CO2 + NADH + H+ (R01210, EC 1.2.1.25). Catalysed by dihydrolipoyl dehydrogenase: LFE_0205, LFE_1773.
2-Oxobutanoate => Propanoyl-CoA. 2 Oxidized ferredoxin + 2-Oxobutanoate + CoA <=> 2 Reduced ferredoxin + Propanoyl-CoA + CO2 + 2 H+ (R01199, EC 1.2.7.1). Catalysed by pyruvate ferredoxin oxidoreductase alpha subunit: LFE_0043, LFE_2333, LFE_2339; pyruvate ferredoxin oxidoreductase beta subunit: LFE_0042, LFE_2332, LFE_2338; pyruvate ferredoxin oxidoreductase delta subunit: LFE_2330; pyruvate ferredoxin oxidoreductase gamma subunit: LFE_0044, LFE_2331, LFE_2337.
2-Oxobutanoate <=> (S)-2-Aminobutanoate. (S)-2-Aminobutanoate + 2-Oxoglutarate <=> 2-Oxobutanoate + L-Glutamate (R10991, EC 2.6.1.42). Catalysed by branched-chain amino acid aminotransferase: LFE_0188.
(S)-3-Methyl-2-oxopentanoic acid => (S)-2-Methylbutanoyl-CoA. (S)-3-Methyl-2-oxopentanoic acid + CoA + NAD+ <=> (S)-2-Methylbutanoyl-CoA + CO2 + NADH + H+ (R03171, EC 1.2.1.25). Catalysed by dihydrolipoyl dehydrogenase: LFE_0205, LFE_1773.
Oxaloacetate <=> L-Aspartate. L-Aspartate + 2-Oxoglutarate <=> Oxaloacetate + L-Glutamate (R00355, EC 2.6.1.1). Catalysed by aspartate aminotransferase: LFE_1402.
alpha-Isopropylmalate => (2R,3S)-3-Isopropylmalate. (2R,3S)-3-Isopropylmalate <=> alpha-Isopropylmalate (R10170, EC 4.2.1.33). Catalysed by 3-isopropylmalate/(R)-2-methylmalate dehydratase large subunit: LFE_0801; 3-isopropylmalate/(R)-2-methylmalate dehydratase small subunit: LFE_0800.
(2R,3S)-3-Isopropylmalate => 4-Methyl-2-oxopentanoate. (2R,3S)-3-Isopropylmalate + NAD+ <=> 4-Methyl-2-oxopentanoate + CO2 + NADH + H+ (R10052, EC 1.1.1.85). Catalysed by 3-isopropylmalate dehydrogenase: LFE_2475.
4-Methyl-2-oxopentanoate <=> L-Leucine. L-Leucine + 2-Oxoglutarate <=> 4-Methyl-2-oxopentanoate + L-Glutamate (R01090, EC 2.6.1.42). Catalysed by branched-chain amino acid aminotransferase: LFE_0188.
4-Methyl-2-oxopentanoate => 3-Methylbutanoyl-CoA. 4-Methyl-2-oxopentanoate + CoA + NAD+ <=> 3-Methylbutanoyl-CoA + CO2 + NADH + H+ (R01651, EC 1.2.1.25). Catalysed by dihydrolipoyl dehydrogenase: LFE_0205, LFE_1773.
2-(2'-Methylthio)ethylmalic acid <=> 3-(2'-Methylthio)ethylmalic acid (R08620, EC 4.2.1.170). Catalysed by 3-isopropylmalate/(R)-2-methylmalate dehydratase large subunit: LFE_0801.
Links 2-Oxo-5-methylthiopentanoic acid and Homomethionine. 2-Oxo-5-methylthiopentanoic acid + L-Amino acid <=> Homomethionine + 2-Oxo acid (R08622, EC 2.6.1.-). Catalysed by branched-chain amino acid aminotransferase: LFE_0188.
2-(3'-Methylthio)propylmalic acid <=> 3-(3'-Methylthio)propylmalic acid (R08624, EC 4.2.1.170). Catalysed by 3-isopropylmalate/(R)-2-methylmalate dehydratase large subunit: LFE_0801.
Links 2-Oxo-6-methylthiohexanoic acid and Dihomomethionine. 2-Oxo-6-methylthiohexanoic acid + L-Amino acid <=> Dihomomethionine + 2-Oxo acid (R08626, EC 2.6.1.-). Catalysed by branched-chain amino acid aminotransferase: LFE_0188.
2-(4'-Methylthio)butylmalic acid <=> 3-(4'-Methylthio)butylmalic acid (R08628, EC 4.2.1.170). Catalysed by 3-isopropylmalate/(R)-2-methylmalate dehydratase large subunit: LFE_0801.
2-(5'-Methylthio)pentylmalic acid <=> 3-(5'-Methylthio)pentylmalic acid (R08634, EC 4.2.1.170). Catalysed by 3-isopropylmalate/(R)-2-methylmalate dehydratase large subunit: LFE_0801.
2-(6'-Methylthio)hexylmalic acid <=> 3-(6'-Methylthio)hexylmalic acid (R08641, EC 4.2.1.170). Catalysed by 3-isopropylmalate/(R)-2-methylmalate dehydratase large subunit: LFE_0801.
2-(7'-Methylthio)heptylmalic acid <=> 3-(7'-Methylthio)heptylmalic acid (R08645, EC 4.2.1.170). Catalysed by 3-isopropylmalate/(R)-2-methylmalate dehydratase large subunit: LFE_0801.

Modules complete in this genome
Valine/isoleucine biosynthesis, pyruvate => valine / 2-oxobutanoate => isoleucine (M00019)
Ornithine biosynthesis, glutamate => ornithine (M00028)
Leucine biosynthesis, 2-oxoisovalerate => 2-oxoisocaproate (M00432)
Pyruvate oxidation, pyruvate => acetyl-CoA (M00307)

Related pathways
Citrate cycle (TCA cycle); Arginine biosynthesis; Alanine, aspartate and glutamate metabolism; Glycine, serine and threonine metabolism; Cysteine and methionine metabolism; Valine, leucine and isoleucine biosynthesis; Lysine biosynthesis; Lysine degradation; Pyruvate metabolism; Propanoate metabolism; Methane metabolism
